AGORA 1.03 Bifidobacterium breve UCC2003 (NCIMB8807): Fructose and mannose metabolism
Organism: Bifidobacterium breve UCC2003 (NCIMB8807)
8 reactions and 3 genes.

- D-Fructose 1-phosphate ⇌ Dihydroxyacetone phosphate + D-Glyceraldehyde in the cytosol. D-Fructose 1-Phosphate D-Glyceraldehyde-3-Phosphate-Lyase (EC 4.1.2.13), encoded by 326426.7.peg.104.
- L-Fuculose 1-phosphate ⇌ Dihydroxyacetone phosphate + (S)-lactaldehyde in the cytosol. L-fuculose 1-phosphate aldolase (EC 4.1.2.17), no gene assigned.
- L-fucose ⇌ L-fuculose in the cytosol. L-fucose isomerase (EC 5.3.1.3), no gene assigned.
- ATP + L-fuculose → ADP + L-Fuculose 1-phosphate + H+ in the cytosol. L-fuculokinase (EC 2.7.1.51), no gene assigned.
- ATP + D-Mannose → ADP + H+ + D-Mannose 6-phosphate in the cytosol. Hexokinase (D-Mannose:ATP) (EC 2.7.1.1, 2.7.1.7), no gene assigned.
- D-Mannose 6-phosphate ⇌ D-Fructose 6-phosphate in the cytosol. Mannose-6-Phosphate Isomerase (EC 5.3.1.8), no gene assigned.
- D-Fructose 6-phosphate + phosphate → Acetyl phosphate + D-Erythrose 4-phosphate + H2O in the cytosol. D-Fructose-6-phosphate D-erythrose-4-phosphate-lyase, encoded by 326426.7.peg.860.
- ATP + D-Fructose → ADP + D-Fructose 6-phosphate + H+ in the cytosol. Hexokinase (D-Fructose:ATP) (EC 2.7.1.1, 2.7.1.4), encoded by 326426.7.peg.1551.